Amino sugar and nucleotide sugar metabolism in Bifidobacteriaceae bacterium NR026
Subsystem of 2026098.4 (emmamglass/bacterialvaginosis_interactions), a genome-scale metabolic model of Bifidobacteriaceae bacterium NR026. It holds 12 reactions and 9 genes.
The model file names no subsystems; reactions are grouped by the subsystem or pathway that their identifiers have in BiGG, VMH, KEGG or MetaCyc, so a group may be only a fragment of its pathway.
Identifiers like pmai:CF386_11325 are KEGG genes, often of other species, which seem to stand in for this genome's matching genes.

- UDP-L-Ara4FN + H+ + Undecaprenylphosphate ⇌ Undecaprenyl phosphate alpha-L-Ara4FN + UDP in the cytosol. Udp-4-Deoxy-4-Formamido-L-Arabinose:Undecaprenyl-Phosphate 4-Deoxy-4-Formamido-L-Arabinosyltransferase (EC 2.4.2.-, 2.7.8.30), encoded by pmai:CF386_11325.
- UDP-MurNAc + NADP ⇌ UDP-N-acetylglucosamine enolpyruvate + NADPH + H+ in the cytosol. UDP-N-acetylmuramate:NADP+ oxidoreductase (EC 1.1.1.158, 1.3.1.98), encoded by gvh:HMPREF9231_0227.
- UDP-MurNAc + NAD ⇌ NADH + H+ + UDP-N-acetylglucosamine enolpyruvate in the cytosol. UDP-N-acetylmuramate:NADP+ oxidoreductase (EC 1.1.1.158, 1.3.1.98), encoded by gvh:HMPREF9231_0227.
- Chitobiose + H2O ⇌ 2 N-Acetyl-beta-D-glucosamine in the cytosol. chitobiose N-acetylglucosaminohydrolase (EC 3.2.1.52), encoded by gdj:Gdia_1396.
- N-Acetyl-D-glucosamine 6-phosphate + H2O ⇌ Acetate + D-Glucosamine phosphate in the cytosol. N-Acetyl-D-glucosamine-6-phosphate amidohydrolase (EC 3.5.1.25), encoded by gvh:HMPREF9231_0061.
- H2O + D-Glucosamine phosphate ⇌ NH3 + 6-O-phosphonato-beta-D-fructofuranose in the cytosol. D-Glucosamine-6-Phosphate Aminohydrolase (Ketol Isomerizing) (EC 3.5.99.6), encoded by gvh:HMPREF9231_0060.
- D-Glucosamine phosphate ⇌ D-Glucosamine1-phosphate in the cytosol. Phosphoglucosamine Mutase (EC 5.4.2.10), encoded by gvg:HMPREF0421_20430.
- D-Glucosamine1-phosphate + Acetyl-CoA → CoA + H+ + N-Acetyl-D-glucosamine1-phosphate in the cytosol. Glucosamine-1-Phosphate N-Acetyltransferase (EC 2.3.1.157), encoded by gvh:HMPREF9231_0599.
- N-Acetyl-D-glucosamine1-phosphate + UTP ⇌ PPi + UDP-N-acetylglucosamine in the cytosol. Udp-N-Acetylglucosamine Diphosphorylase (EC 2.7.7.23), encoded by gvh:HMPREF9231_0599.
- UDP-N-acetylglucosamine + Phosphoenolpyruvate → UDP-N-acetylglucosamine enolpyruvate + Phosphate in the cytosol. Phosphoenolpyruvate:Udp-N-Acetyl-D-Glucosamine 1-Carboxyvinyl-Transferase (EC 2.5.1.7), encoded by gvh:HMPREF9231_1225.
- UDP-N-acetylglucosamine ⇌ UDP-N-acetyl-D-mannosamine in the cytosol. UDP-N-acetyl-D-glucosamine 2-epimerase (EC 5.1.3.14), no gene assigned.
- N-Acetyl-D-glucosamine 6-phosphate ⇌ N-Acetylmannosamine 6-phosphate in the cytosol. N-Acetyl-D-glucosamine 6-phosphate 2-epimerase (EC 5.1.3.9), encoded by gvg:HMPREF0421_20175.